# 2-Oxocarboxylic acid metabolism - Wenzhouxiangella sp. AB-CW3
KEGG pathway wez01210
Organism: Wenzhouxiangella sp. AB-CW3 (Prokaryotes > Bacteria > other Gammaproteobacteria > Wenzhouxiangella)
Projected from a reference pathway through KEGG orthologs, so not all of it need apply to this organism.
Class: Pathway map

[Citrate cycle, first carbon oxidation, oxaloacetate => 2-oxoglutarate (module M00010, complete in this genome)]
Step 1: Oxaloacetate + Acetyl-CoA => Citrate. Citrate + CoA <=> Acetyl-CoA + H2O + Oxaloacetate (R00351, EC 2.3.3.1, 2.3.3.5). Catalysed by citrate synthase: IC757_01240; 2-methylcitrate synthase: prpC (IC757_09670).
Step 2: Citrate => Isocitrate. Citrate <=> cis-Aconitate + H2O (R01325, EC 4.2.1.3). Catalysed by aconitate hydratase: acnA (IC757_07195). Then: Isocitrate <=> cis-Aconitate + H2O (R01900, EC 4.2.1.3). Catalysed by aconitate hydratase: acnA. Alternatively: Citrate <=> Isocitrate (R01324, EC 4.2.1.3). Catalysed by aconitate hydratase: acnA.
Step 3: Isocitrate => 2-Oxoglutarate. Isocitrate + NADP+ <=> Oxalosuccinate + NADPH + H+ (R01899, EC 1.1.1.42). Catalysed by isocitrate dehydrogenase: icd (IC757_11375). Then: Oxalosuccinate <=> 2-Oxoglutarate + CO2 (R00268, EC 1.1.1.42). Catalysed by isocitrate dehydrogenase: icd. Alternatively: Isocitrate + NADP+ <=> 2-Oxoglutarate + CO2 + NADPH + H+ (R00267, EC 1.1.1.42). Catalysed by isocitrate dehydrogenase: icd. Alternatively: Isocitrate + NAD+ <=> 2-Oxoglutarate + CO2 + NADH + H+ (R00709, EC 1.1.1.41). Catalysed by isocitrate dehydrogenase (NAD+): IC757_05475.

[Ornithine biosynthesis, glutamate => ornithine (module M00028, complete in this genome)]
Step 1: L-Glutamate => N-Acetyl-L-glutamate. Acetyl-CoA + L-Glutamate <=> CoA + N-Acetyl-L-glutamate (R00259, EC 2.3.1.1). Catalysed by bifunctional N-acetylglutamate synthase/kinase: IC757_00610.
Step 2: N-Acetyl-L-glutamate => N-Acetyl-L-glutamate 5-phosphate. ATP + N-Acetyl-L-glutamate <=> ADP + N-Acetyl-L-glutamate 5-phosphate (R02649, EC 2.7.2.8). Catalysed by bifunctional N-acetylglutamate synthase/kinase: IC757_00610.
Step 3: N-Acetyl-L-glutamate 5-phosphate => N-Acetyl-L-glutamate 5-semialdehyde. N-Acetyl-L-glutamate 5-semialdehyde + Orthophosphate + NADP+ <=> N-Acetyl-L-glutamate 5-phosphate + NADPH + H+ (R03443, EC 1.2.1.38). Catalysed by N-acetyl-gamma-glutamyl-phosphate reductase: IC757_00615.
Step 4: N-Acetyl-L-glutamate 5-semialdehyde => N-Acetylornithine. N-Acetylornithine + 2-Oxoglutarate <=> N-Acetyl-L-glutamate 5-semialdehyde + L-Glutamate (R02283, EC 2.6.1.11). Catalysed by acetylornithine/N-succinyldiaminopimelate aminotransferase: IC757_10615.
Step 5: N-Acetylornithine => L-Ornithine. N-Acetylornithine + H2O <=> Acetate + L-Ornithine (R00669, EC 3.5.1.16). Catalysed by acetylornithine deacetylase: IC757_00605.

[Leucine biosynthesis, 2-oxoisovalerate => 2-oxoisocaproate (module M00432, complete in this genome)]
Step 1: 3-Methyl-2-oxobutanoic acid + Acetyl-CoA => alpha-Isopropylmalate. alpha-Isopropylmalate + CoA <=> Acetyl-CoA + 3-Methyl-2-oxobutanoic acid + H2O (R01213, EC 2.3.3.13). Catalysed by 2-isopropylmalate synthase: IC757_13720.
Step 2: alpha-Isopropylmalate => (2R,3S)-3-Isopropylmalate. alpha-Isopropylmalate <=> 2-Isopropylmaleate + H2O (R03968, EC 4.2.1.33). Catalysed by 3-isopropylmalate/(R)-2-methylmalate dehydratase large subunit: leuC (IC757_13710); 3-isopropylmalate/(R)-2-methylmalate dehydratase small subunit: leuD (IC757_13705). Then: (2R,3S)-3-Isopropylmalate <=> 2-Isopropylmaleate + H2O (R04001, EC 4.2.1.33). Catalysed by 3-isopropylmalate/(R)-2-methylmalate dehydratase large subunit: leuC; 3-isopropylmalate/(R)-2-methylmalate dehydratase small subunit: leuD.
Step 3: (2R,3S)-3-Isopropylmalate => 4-Methyl-2-oxopentanoate. (2R,3S)-3-Isopropylmalate + NAD+ <=> (2S)-2-Isopropyl-3-oxosuccinate + NADH + H+ (R04426, EC 1.1.1.85). Catalysed by 3-isopropylmalate dehydrogenase: leuB (IC757_13700). Then: 4-Methyl-2-oxopentanoate + CO2 <=> (2S)-2-Isopropyl-3-oxosuccinate (R01652). Non-enzymatic.

[Valine/isoleucine biosynthesis, pyruvate => valine / 2-oxobutanoate => isoleucine (module M00019, partly present)]
Step 1: Pyruvate => (S)-2-Acetolactate. (S)-2-Acetolactate + CO2 <=> 2 Pyruvate (R00226, EC 2.2.1.6). Catalysed by acetolactate synthase I/II/III large subunit: IC757_13730, IC757_15760.
Step 2: (S)-2-Acetolactate <=> 3-Hydroxy-3-methyl-2-oxobutanoic acid (R05071, EC 1.1.1.86). Catalysed by ketol-acid reductoisomerase: ilvC (IC757_13735).
Step 3: 3-Hydroxy-3-methyl-2-oxobutanoic acid => (R)-2,3-Dihydroxy-3-methylbutanoate. (R)-2,3-Dihydroxy-3-methylbutanoate + NADP+ <=> 3-Hydroxy-3-methyl-2-oxobutanoic acid + NADPH + H+ (R04440, EC 1.1.1.86). Catalysed by ketol-acid reductoisomerase: ilvC.
  Alternative to steps 2-3: (S)-2-Acetolactate => (R)-2,3-Dihydroxy-3-methylbutanoate. (R)-2,3-Dihydroxy-3-methylbutanoate + NADP+ <=> (S)-2-Acetolactate + NADPH + H+ (R04439, EC 1.1.1.86). Catalysed by ketol-acid reductoisomerase: ilvC.
Step 4: (R)-2,3-Dihydroxy-3-methylbutanoate => 3-Methyl-2-oxobutanoic acid. (R)-2,3-Dihydroxy-3-methylbutanoate <=> 3-Methyl-2-oxobutanoic acid + H2O (R04441, EC 4.2.1.9). Catalysed by dihydroxy-acid dehydratase: ilvD (IC757_13740).
Step 5: 3-Methyl-2-oxobutanoic acid <=> L-Valine. L-Valine + 2-Oxoglutarate <=> 3-Methyl-2-oxobutanoic acid + L-Glutamate (R01214, EC 2.6.1.42). Catalysed by branched-chain amino acid aminotransferase: IC757_10460, IC757_13715.
Step 6: New starting compound: 2-Oxobutanoate => (S)-2-Aceto-2-hydroxybutanoate. Pyruvate + 2-Oxobutanoate <=> (S)-2-Aceto-2-hydroxybutanoate + CO2 (R08648, EC 2.2.1.6). Catalysed by acetolactate synthase I/II/III large subunit: IC757_13730, IC757_15760.
Step 7: (S)-2-Aceto-2-hydroxybutanoate <=> (R)-3-Hydroxy-3-methyl-2-oxopentanoate (R05069, EC 1.1.1.86). Catalysed by ketol-acid reductoisomerase: ilvC.
Step 8: (R)-3-Hydroxy-3-methyl-2-oxopentanoate => (R)-2,3-Dihydroxy-3-methylpentanoate. (R)-2,3-Dihydroxy-3-methylpentanoate + NADP+ <=> (R)-3-Hydroxy-3-methyl-2-oxopentanoate + NADPH + H+ (R05068, EC 1.1.1.86). Catalysed by ketol-acid reductoisomerase: ilvC.
Step 9: (R)-2,3-Dihydroxy-3-methylpentanoate => (S)-3-Methyl-2-oxopentanoic acid. (R)-2,3-Dihydroxy-3-methylpentanoate <=> (S)-3-Methyl-2-oxopentanoic acid + H2O (R05070, EC 4.2.1.9). Catalysed by dihydroxy-acid dehydratase: ilvD.
Step 10: (S)-3-Methyl-2-oxopentanoic acid <=> L-Isoleucine. L-Isoleucine + 2-Oxoglutarate <=> (S)-3-Methyl-2-oxopentanoic acid + L-Glutamate (R02199, EC 2.6.1.42). Catalysed by branched-chain amino acid aminotransferase: IC757_10460, IC757_13715.

[Isoleucine biosynthesis, pyruvate => 2-oxobutanoate (module M00535, partly present)]
Step 1: Pyruvate => (R)-2-Methylmalate. Reaction R07399. No gene is listed for this step.
Step 2: (R)-2-Methylmalate => 2-Methylmaleate. (R)-2-Methylmalate <=> 2-Methylmaleate + H2O (R03896, EC 4.2.1.35). Catalysed by 3-isopropylmalate/(R)-2-methylmalate dehydratase large subunit: leuC; 3-isopropylmalate/(R)-2-methylmalate dehydratase small subunit: leuD.
Step 3: 2-Methylmaleate => D-erythro-3-Methylmalate. 2-Methylmaleate + H2O <=> D-erythro-3-Methylmalate (R03898, EC 4.2.1.35). Catalysed by 3-isopropylmalate/(R)-2-methylmalate dehydratase large subunit: leuC; 3-isopropylmalate/(R)-2-methylmalate dehydratase small subunit: leuD.
Step 4: D-erythro-3-Methylmalate => 2-Oxobutanoate. 2-Oxobutanoate + CO2 + NADH + H+ <=> D-erythro-3-Methylmalate + NAD+ (R00994, EC 1.1.1.85). Catalysed by 3-isopropylmalate dehydrogenase: leuB.

[Further reactions]
  4-Phospho-L-aspartate => L-Aspartate 4-semialdehyde. L-Aspartate 4-semialdehyde + Orthophosphate + NADP+ <=> 4-Phospho-L-aspartate + NADPH + H+ (R02291, EC 1.2.1.11). Catalysed by aspartate-semialdehyde dehydrogenase: IC757_05375.
  L-Aspartate 4-semialdehyde => L-2,4-Diaminobutanoate. L-Glutamate + L-Aspartate 4-semialdehyde <=> 2-Oxoglutarate + L-2,4-Diaminobutanoate (R06977, EC 2.6.1.76). Catalysed by diaminobutyrate-2-oxoglutarate transaminase: IC757_04095, ectB (IC757_15010).
  2-Oxoglutarate <=> L-Glutamate. L-Alanine + 2-Oxoglutarate <=> Pyruvate + L-Glutamate (R00258, EC 2.6.1.2). Catalysed by alanine-synthesizing transaminase: IC757_03820.
  Links 2-Oxoglutarate + L-Phenylalanine and L-Glutamate + Phenylpyruvate. L-Phenylalanine + 2-Oxoglutarate <=> Phenylpyruvate + L-Glutamate (R00694, EC 2.6.1.1). Catalysed by aspartate aminotransferase: IC757_11245.
  Links 2-Oxoglutarate + L-Tyrosine and L-Glutamate + 3-(4-Hydroxyphenyl)pyruvate. L-Tyrosine + 2-Oxoglutarate <=> 3-(4-Hydroxyphenyl)pyruvate + L-Glutamate (R00734, EC 2.6.1.1). Catalysed by aspartate aminotransferase: IC757_11245.
  2-Oxoglutarate => Succinyl-CoA. 2 Reduced ferredoxin + Succinyl-CoA + CO2 + 2 H+ <=> 2 Oxidized ferredoxin + 2-Oxoglutarate + CoA (R01197, EC 1.2.7.11, 1.2.7.3). Catalysed by 2-oxoglutarate/2-oxoacid ferredoxin oxidoreductase subunit alpha: IC757_07005, IC757_15965; 2-oxoglutarate/2-oxoacid ferredoxin oxidoreductase subunit beta: IC757_07000, IC757_15970.
  2-Oxoglutarate => Succinyl-CoA. 2-Oxoglutarate + CoA + NAD+ <=> Succinyl-CoA + CO2 + NADH + H+ (R08549, EC 1.2.1.105). Catalysed by 2-oxoglutarate dehydrogenase E1 component: IC757_08800; dihydrolipoyl dehydrogenase: lpdA (IC757_08810), lpdA (IC757_15340); 2-oxoglutarate dehydrogenase E2 component (dihydrolipoamide succinyltransferase): odhB (IC757_08805).
  2-Oxoadipate => Glutaryl-CoA. 2-Oxoadipate + CoA + NAD+ <=> Glutaryl-CoA + CO2 + NADH + H+ (R01933, EC 1.2.1.-). Catalysed by dihydrolipoyl dehydrogenase: lpdA; 2-oxoglutarate dehydrogenase E2 component (dihydrolipoamide succinyltransferase): odhB.
  Pyruvate => Acetyl-CoA. Pyruvate + CoA + NAD+ <=> Acetyl-CoA + CO2 + NADH + H+ (R00209, EC 1.2.1.104). Catalysed by pyruvate dehydrogenase E1 component: aceE (IC757_15355); dihydrolipoyl dehydrogenase: lpdA; pyruvate dehydrogenase E2 component (dihydrolipoyllysine-residue acetyltransferase): aceF (IC757_15350).
  Pyruvate => Acetyl-CoA. 2 Reduced ferredoxin + Acetyl-CoA + CO2 + 2 H+ <=> 2 Oxidized ferredoxin + Pyruvate + CoA (R01196, EC 1.2.7.11). Catalysed by 2-oxoglutarate/2-oxoacid ferredoxin oxidoreductase subunit alpha: IC757_07005, IC757_15965; 2-oxoglutarate/2-oxoacid ferredoxin oxidoreductase subunit beta: IC757_07000, IC757_15970.
  3-Methyl-2-oxobutanoic acid => 2-Methylpropanoyl-CoA. 3-Methyl-2-oxobutanoic acid + CoA + NAD+ <=> 2-Methylpropanoyl-CoA + CO2 + NADH + H+ (R01210, EC 1.2.1.25). Catalysed by 2-oxoisovalerate dehydrogenase E1 component subunit alpha: pdhA (IC757_09510); 2-oxoisovalerate dehydrogenase E1 component subunit beta: IC757_09515; dihydrolipoyl dehydrogenase: lpdA; 2-oxoisovalerate dehydrogenase E2 component (dihydrolipoyl transacylase): IC757_09520; 2-oxoisovalerate dehydrogenase E1 component: IC757_11385.
  2-Oxobutanoate <=> (S)-2-Aminobutanoate. (S)-2-Aminobutanoate + 2-Oxoglutarate <=> 2-Oxobutanoate + L-Glutamate (R10991, EC 2.6.1.42). Catalysed by branched-chain amino acid aminotransferase: IC757_10460, IC757_13715.
  (S)-3-Methyl-2-oxopentanoic acid => (S)-2-Methylbutanoyl-CoA. (S)-3-Methyl-2-oxopentanoic acid + CoA + NAD+ <=> (S)-2-Methylbutanoyl-CoA + CO2 + NADH + H+ (R03171, EC 1.2.1.25). Catalysed by 2-oxoisovalerate dehydrogenase E1 component subunit alpha: pdhA; 2-oxoisovalerate dehydrogenase E1 component subunit beta: IC757_09515; dihydrolipoyl dehydrogenase: lpdA; 2-oxoisovalerate dehydrogenase E2 component (dihydrolipoyl transacylase): IC757_09520; 2-oxoisovalerate dehydrogenase E1 component: IC757_11385.
  Oxaloacetate <=> L-Aspartate. L-Aspartate + 2-Oxoglutarate <=> Oxaloacetate + L-Glutamate (R00355, EC 2.6.1.1). Catalysed by aspartate aminotransferase: IC757_11245.
  alpha-Isopropylmalate => (2R,3S)-3-Isopropylmalate. (2R,3S)-3-Isopropylmalate <=> alpha-Isopropylmalate (R10170, EC 4.2.1.33). Catalysed by 3-isopropylmalate/(R)-2-methylmalate dehydratase large subunit: leuC; 3-isopropylmalate/(R)-2-methylmalate dehydratase small subunit: leuD.
  (2R,3S)-3-Isopropylmalate => 4-Methyl-2-oxopentanoate. (2R,3S)-3-Isopropylmalate + NAD+ <=> 4-Methyl-2-oxopentanoate + CO2 + NADH + H+ (R10052, EC 1.1.1.85). Catalysed by 3-isopropylmalate dehydrogenase: leuB.
  4-Methyl-2-oxopentanoate <=> L-Leucine. L-Leucine + 2-Oxoglutarate <=> 4-Methyl-2-oxopentanoate + L-Glutamate (R01090, EC 2.6.1.42). Catalysed by branched-chain amino acid aminotransferase: IC757_10460, IC757_13715.
  4-Methyl-2-oxopentanoate => 3-Methylbutanoyl-CoA. 4-Methyl-2-oxopentanoate + CoA + NAD+ <=> 3-Methylbutanoyl-CoA + CO2 + NADH + H+ (R01651, EC 1.2.1.25). Catalysed by 2-oxoisovalerate dehydrogenase E1 component subunit alpha: pdhA; 2-oxoisovalerate dehydrogenase E1 component subunit beta: IC757_09515; dihydrolipoyl dehydrogenase: lpdA; 2-oxoisovalerate dehydrogenase E2 component (dihydrolipoyl transacylase): IC757_09520; 2-oxoisovalerate dehydrogenase E1 component: IC757_11385.
  2-(2'-Methylthio)ethylmalic acid <=> 3-(2'-Methylthio)ethylmalic acid (R08620, EC 4.2.1.170). Catalysed by 3-isopropylmalate/(R)-2-methylmalate dehydratase large subunit: leuC.
  Links 2-Oxo-5-methylthiopentanoic acid and Homomethionine. 2-Oxo-5-methylthiopentanoic acid + L-Amino acid <=> Homomethionine + 2-Oxo acid (R08622, EC 2.6.1.-). Catalysed by branched-chain amino acid aminotransferase: IC757_10460, IC757_13715.
  2-(3'-Methylthio)propylmalic acid <=> 3-(3'-Methylthio)propylmalic acid (R08624, EC 4.2.1.170). Catalysed by 3-isopropylmalate/(R)-2-methylmalate dehydratase large subunit: leuC.
  Links 2-Oxo-6-methylthiohexanoic acid and Dihomomethionine. 2-Oxo-6-methylthiohexanoic acid + L-Amino acid <=> Dihomomethionine + 2-Oxo acid (R08626, EC 2.6.1.-). Catalysed by branched-chain amino acid aminotransferase: IC757_10460, IC757_13715.
  2-(4'-Methylthio)butylmalic acid <=> 3-(4'-Methylthio)butylmalic acid (R08628, EC 4.2.1.170). Catalysed by 3-isopropylmalate/(R)-2-methylmalate dehydratase large subunit: leuC.
  2-(5'-Methylthio)pentylmalic acid <=> 3-(5'-Methylthio)pentylmalic acid (R08634, EC 4.2.1.170). Catalysed by 3-isopropylmalate/(R)-2-methylmalate dehydratase large subunit: leuC.
  2-(6'-Methylthio)hexylmalic acid <=> 3-(6'-Methylthio)hexylmalic acid (R08641, EC 4.2.1.170). Catalysed by 3-isopropylmalate/(R)-2-methylmalate dehydratase large subunit: leuC.
  2-(7'-Methylthio)heptylmalic acid <=> 3-(7'-Methylthio)heptylmalic acid (R08645, EC 4.2.1.170). Catalysed by 3-isopropylmalate/(R)-2-methylmalate dehydratase large subunit: leuC.

[Modules complete in this genome]
  Ornithine biosynthesis, glutamate => ornithine (M00028)
  Citrate cycle, first carbon oxidation, oxaloacetate => 2-oxoglutarate (M00010)
  Citrate cycle, second carbon oxidation, 2-oxoglutarate => oxaloacetate (M00011)
  Leucine biosynthesis, 2-oxoisovalerate => 2-oxoisocaproate (M00432)
  Pyruvate oxidation, pyruvate => acetyl-CoA (M00307)
